Lactobacillus sp. UMNPBX2 (Tjmoutinho/Lactobacillus): Pentose phosphate pathway
Organism: Lactobacillus sp. UMNPBX2
12 reactions and 15 genes.
The model file names no subsystems; reactions are grouped by the subsystem or pathway that their identifiers have in BiGG, VMH, KEGG or MetaCyc, so a group may be only a fragment of its pathway.

1. ATP:D-ribose 5-phosphotransferase (rxn00772_c), EC 2.7.1.15
   ATP + D-Ribose ⇌ ADP + H+ + ribose-5-phosphate  (cytosol)
   Genes: 2042045_._3_._peg_._258

2. ATP:D-ribose-5-phosphate diphosphotransferase (rxn00770_c), EC 2.7.6.1
   ATP + ribose-5-phosphate ⇌ AMP + H+ + PRPP  (cytosol)
   Genes: 2042045_._3_._peg_._1323 or 2042045_._3_._peg_._1583

3. Sedoheptulose-7-phosphate:D-glyceraldehyde-3-phosphate glycolaldehyde transferase (rxn01200_c), EC 2.2.1.1
   Glyceraldehyde3-phosphate + Sedoheptulose7-phosphate ⇌ ribose-5-phosphate + D-Xylulose5-phosphate  (cytosol)
   Genes: 2042045_._3_._peg_._1701

4. D-Ribulose-5-phosphate 3-epimerase (rxn01116_c), EC 5.1.3.1
   D-Ribulose5-phosphate ⇌ D-Xylulose5-phosphate  (cytosol)
   Genes: 2042045_._3_._peg_._25 or 2042045_._3_._peg_._1622

5. D-Xylulose 5-phosphate D-glyceraldehyde-3-phosphate-lyase (adding phosphate; acetyl-phosphate-forming) (rxn01187_c), EC 4.1.2.22, 4.1.2.9
   Phosphate + D-Xylulose5-phosphate → H2O + Glyceraldehyde3-phosphate + Acetylphosphate  (cytosol)
   Genes: 2042045_._3_._peg_._117 or 2042045_._3_._peg_._2044

6. sedoheptulose-7-phosphate:D-glyceraldehyde-3-phosphate glyceronetransferase (rxn01333_c), EC 2.2.1.2
   Glyceraldehyde3-phosphate + Sedoheptulose7-phosphate ⇌ D-fructose-6-phosphate + D-Erythrose4-phosphate  (cytosol)
   Genes: 2042045_._3_._peg_._914

7. ATP:2-dehydro-3-deoxy-D-gluconate 6-phosphotransferase (rxn01123_c), EC 2.7.1.178, 2.7.1.45
   ATP + 2-keto-3-deoxygluconate ⇌ ADP + H+ + 2-Keto-3-deoxy-6-phosphogluconate  (cytosol)
   Genes: 2042045_._3_._peg_._1608

8. ATP:(R)-glycerate 2-phosphotransferase (rxn08647_c), EC 2.7.1.-, 2.7.1.165, 2.7.1.31
   ATP + Glycerate ⇌ ADP + H+ + 2-Phospho-D-glycerate  (cytosol)
   Genes: 2042045_._3_._peg_._1536

9. Deoxyribokinase (rxn01987_c), EC 2.7.1.15
   ADP + H+ + deoxyribose-5-phosphate ⇌ ATP + Thyminose  (cytosol)
   Genes: 2042045_._3_._peg_._258

10. beta-D-Glucose-6-phosphate:NADP+ 1-oxoreductase (rxn01975_c), EC 1.1.1.49
   NADP + beta-D-Glucose 6-phosphate ⇌ NADPH + H+ + 6-phospho-D-glucono-1-5-lactone  (cytosol)
   Genes: 2042045_._3_._peg_._672

11. 6-Phospho-D-glucono-1,5-lactone lactonohydrolase (rxn01476_c), EC 3.1.1.31
   H2O + 6-phospho-D-glucono-1-5-lactone → H+ + 6-Phospho-D-gluconate  (cytosol)
   Genes: 2042045_._3_._peg_._1035

12. 6-Phospho-D-gluconate:NADP+ 2-oxidoreductase (decarboxylating) (rxn01115_c), EC 1.1.1.351, 1.1.1.44
   NADP + 6-Phospho-D-gluconate → NADPH + CO2 + D-Ribulose5-phosphate  (cytosol)
   Genes: 2042045_._3_._peg_._299 or 2042045_._3_._peg_._75